# O-Antigen nucleotide sugar biosynthesis - Candidate division Kazan bacterium GW2011_GWA1_50_15
KEGG pathway bgw00541
Organism: Candidate division Kazan bacterium GW2011_GWA1_50_15 (Prokaryotes > Bacteria > Bacteria incertae sedis > Bacteria candidate phyla)
The steps and any description are KEGG's general ones. This genome's genes are matched to them by orthology.
Class: Metabolism > Glycan biosynthesis and metabolism

Reactions
* D-Mannose 1-phosphate <=> GDP-mannose. GTP + D-Mannose 1-phosphate <=> Diphosphate + GDP-mannose (R00885, EC 2.7.7.13). Catalysed by mannose-1-phosphate guanylyltransferase: VE98_C0001G0099.
* D-Glucose 1-phosphate <=> UDP-glucose. UTP + D-Glucose 1-phosphate <=> Diphosphate + UDP-glucose (R00289, EC 2.7.7.9). Catalysed by UTP--glucose-1-phosphate uridylyltransferase: VE98_C0001G0568.
